AGORA 1.03 Eubacterium eligens ATCC 27750: NAD metabolism
Organism: Eubacterium eligens ATCC 27750
19 reactions and 14 genes.

- L-aspartate(1-) + H2O + O2 → Hydrogen peroxide + Ammonium + Oxaloacetate in the cytosol. L-aspartate oxidase (EC 1.4.3.16, 1.4.3.2), encoded by g.1895.peg.719.
- L-aspartate(1-) + Fumarate → H+ + Iminoaspartate + Succinate in the cytosol. L-aspartate oxidase (EC 1.5.99), no gene assigned.
- Dihydroxyacetone phosphate + Iminoaspartate → 2 H2O + phosphate + quinolinate(2-) in the cytosol. quinolinate synthase (EC 2.5.1.72), encoded by 515620.4.peg.1351.
- 2 H+ + 5-Phospho-alpha-D-ribose 1-diphosphate + quinolinate(2-) → CO2 + Nicotinate D-ribonucleotide + Diphosphate in the cytosol. Nicotinate-Nucleotide Diphosphorylase (Carboxylating) (EC 2.4.2.19), encoded by 515620.4.peg.1349.
- ATP + H+ + Nicotinate D-ribonucleotide → Deamino-NAD+ + Diphosphate in the cytosol. Nicotinate-Nucleotide Adenylyltransferase (EC 2.7.7.1, 2.7.7.18), encoded by 515620.4.peg.941.
- ATP + Deamino-NAD+ + Ammonium → AMP + H+ + NAD+ + Diphosphate in the cytosol. NAD synthase (nh3) (EC 6.3.1.5, 6.3.5.1), encoded by 515620.4.peg.1217.
- ATP + Deamino-NAD+ + L-glutamine + H2O → AMP + L-glutamate(1-) + H+ + NAD+ + Diphosphate in the cytosol. NAD Synthase (Glutamine-Hydrolysing) (EC 6.3.5.1), encoded by g.1895.peg.857.
- 5,6-Dimethylbenzimidazole + Nicotinate D-ribonucleotide → N1-(5-Phospho-alpha-D-ribosyl)-5,6-dimethylbenzimidazole + H+ + Nicotinate in the cytosol. Nicotinate-nucleotide dimethylbenzimidazole phosphoribosyltransferase (EC 2.4.2.21), encoded by g.1895.peg.1311.
- H+ + Nicotinate + 5-Phospho-alpha-D-ribose 1-diphosphate → Nicotinate D-ribonucleotide + Diphosphate in the cytosol. NAPRTase (EC 2.4.2.11), encoded by g.1895.peg.386.
- H+ + Nicotinate + alpha-D-Ribose 1-phosphate ⇌ Nicotinate D-ribonucleoside + phosphate in the cytosol. nucleotide phosphatase (EC 2.4.2.1), encoded by g.1895.peg.2139.
- L-aspartate(1-) + O2 → Hydrogen peroxide + H+ + Iminoaspartate in the cytosol. L-aspartate oxidase (EC 1.4.3.16), encoded by g.1895.peg.719.
- L-aspartate(1-) + FMN → Reduced FMN + H+ + Iminoaspartate in the cytosol. L-aspartate oxidase, encoded by 515620.4.peg.1350.
- ATP + NAD+ → ADP + H+ + NADP+ in the cytosol. NAD Kinase (EC 2.7.1.23), encoded by g.1895.peg.988.
- dTTP + NAD+ → dTDP + H+ + NADP+ in the cytosol. NAD kinase (dTTP) (EC 2.7.1.23), encoded by g.1895.peg.988.
- H2O + NAD+ → ADPribose + H+ + Nicotinamide in the cytosol. NAD Nucleosidase (EC 3.2.2.5, 3.2.2.6, 3.5.1.-), no gene assigned.
- H2O + Nicotinamide → Nicotinate + Ammonium in the cytosol. nicotinamidase (EC 3.5.1.19), no gene assigned.
- phosphate + N-Ribosylnicotinamide ⇌ H+ + Nicotinamide + alpha-D-Ribose 1-phosphate in the cytosol. Purine-Nucleoside Phosphorylase (EC 2.4.2, 2.4.2.1), encoded by g.1895.peg.2139.
- ATP + H+ + NMN → NAD+ + Diphosphate in the cytosol. nicotinamide-nucleotide adenylyltransferase (EC 2.7.7.1, 2.7.7.18), encoded by g.1895.peg.2122 or g.1895.peg.2177.
- ADP + H+ + NMN → ATP + N-Ribosylnicotinamide in the cytosol. NMN phosphatase, encoded by g.1895.peg.2300.